A KEGG organism pathway
Organism: Streptomyces avermitilis (Prokaryotes > Bacteria > Actinomycetota > Streptomyces) (part 2 of 9)
Genes are placed on KEGG's reference pathway by orthology. The organism may not use every step.

Reaction sequence 7:
4. 5'-Phosphoribosyl-N-formylglycinamide <=> 2-(Formamido)-N1-(5'-phosphoribosyl)acetamidine. ATP + 5'-Phosphoribosyl-N-formylglycinamide + L-Glutamine + H2O <=> ADP + Orthophosphate + 2-(Formamido)-N1-(5'-phosphoribosyl)acetamidine + L-Glutamate (R04463, EC 6.3.5.3). Catalysed by phosphoribosylformylglycinamidine synthase subunit PurS: purS (SAVERM_4140); phosphoribosylformylglycinamidine synthase subunit PurQ / glutaminase: purQ (SAVERM_4139); phosphoribosylformylglycinamidine synthase subunit PurL: purL (SAVERM_4138).
5. 2-(Formamido)-N1-(5'-phosphoribosyl)acetamidine <=> Aminoimidazole ribotide. ATP + 2-(Formamido)-N1-(5'-phosphoribosyl)acetamidine <=> ADP + Orthophosphate + Aminoimidazole ribotide (R04208, EC 6.3.3.1). Catalysed by phosphoribosylformylglycinamidine cyclo-ligase: purM (SAVERM_4134).
6. Aminoimidazole ribotide <=> 5-Carboxyamino-1-(5-phospho-D-ribosyl)imidazole. ATP + Aminoimidazole ribotide + HCO3- <=> ADP + Orthophosphate + 5-Carboxyamino-1-(5-phospho-D-ribosyl)imidazole (R07404, EC 6.3.4.18). Catalysed by 5-(carboxyamino)imidazole ribonucleotide synthase: purK (SAVERM_5021).
7. 5-Carboxyamino-1-(5-phospho-D-ribosyl)imidazole <=> 1-(5-Phospho-D-ribosyl)-5-amino-4-imidazolecarboxylate (R07405, EC 5.4.99.18). Catalysed by 5-(carboxyamino)imidazole ribonucleotide mutase: purE (SAVERM_5022).
8. 1-(5-Phospho-D-ribosyl)-5-amino-4-imidazolecarboxylate <=> 1-(5'-Phosphoribosyl)-5-amino-4-(N-succinocarboxamide)-imidazole. ATP + 1-(5-Phospho-D-ribosyl)-5-amino-4-imidazolecarboxylate + L-Aspartate <=> ADP + Orthophosphate + 1-(5'-Phosphoribosyl)-5-amino-4-(N-succinocarboxamide)-imidazole (R04591, EC 6.3.2.6). Catalysed by phosphoribosylaminoimidazole-succinocarboxamide synthase: purC (SAVERM_4146).
9. 1-(5'-Phosphoribosyl)-5-amino-4-(N-succinocarboxamide)-imidazole <=> 1-(5'-Phosphoribosyl)-5-amino-4-imidazolecarboxamide. 1-(5'-Phosphoribosyl)-5-amino-4-(N-succinocarboxamide)-imidazole <=> Fumarate + 1-(5'-Phosphoribosyl)-5-amino-4-imidazolecarboxamide (R04559, EC 4.3.2.2). Catalysed by adenylosuccinate lyase: purB (SAVERM_7077).
10. 1-(5'-Phosphoribosyl)-5-amino-4-imidazolecarboxamide <=> 1-(5'-Phosphoribosyl)-5-formamido-4-imidazolecarboxamide. 10-Formyltetrahydrofolate + 1-(5'-Phosphoribosyl)-5-amino-4-imidazolecarboxamide <=> Tetrahydrofolate + 1-(5'-Phosphoribosyl)-5-formamido-4-imidazolecarboxamide (R04560, EC 2.1.2.3). Catalysed by phosphoribosylaminoimidazolecarboxamide formyltransferase / IMP cyclohydrolase: purH (SAVERM_3444).
11. 1-(5'-Phosphoribosyl)-5-formamido-4-imidazolecarboxamide <=> IMP. IMP + H2O <=> 1-(5'-Phosphoribosyl)-5-formamido-4-imidazolecarboxamide (R01127, EC 3.5.4.10). Catalysed by phosphoribosylaminoimidazolecarboxamide formyltransferase / IMP cyclohydrolase: purH.

Reaction sequence 8:
1. alpha-D-Glucose <=> alpha-D-Glucose 6-phosphate. ATP + alpha-D-Glucose <=> ADP + alpha-D-Glucose 6-phosphate (R01786, EC 2.7.1.2). Catalysed by glucokinase: SAVERM_1476, SAVERM_1980, SAVERM_3940, glkA1 (SAVERM_6074). Alternatively: Polyphosphate + alpha-D-Glucose <=> Polyphosphate + alpha-D-Glucose 6-phosphate (R02189, EC 2.7.1.63). Catalysed by polyphosphate glucokinase: ppgK (SAVERM_3209).
2. alpha-D-Glucose 6-phosphate <=> D-Fructose 6-phosphate. Reaction R13199 (pgi1, pgi2), as in step 9 of reaction sequence 5.
3. D-Fructose 6-phosphate <=> D-Fructose 1,6-bisphosphate. ATP + D-Fructose 6-phosphate <=> ADP + D-Fructose 1,6-bisphosphate (R00756, EC 2.7.1.11). Catalysed by ATP-dependent phosphofructokinase / diphosphate-dependent phosphofructokinase: pfkA1 (SAVERM_2822), pfkA2 (SAVERM_6083), pfkA3 (SAVERM_7123).
4. D-Fructose 1,6-bisphosphate <=> Glycerone phosphate + D-Glyceraldehyde 3-phosphate (R01068, EC 4.1.2.13). Catalysed by fructose-bisphosphate aldolase, class II: gatY (SAVERM_1445), fbaA (SAVERM_4523).
5. Glycerone phosphate <=> D-Glyceraldehyde 3-phosphate. D-Glyceraldehyde 3-phosphate <=> Glycerone phosphate (R01015, EC 5.3.1.1). Catalysed by triosephosphate isomerase (TIM): tpiA (SAVERM_6298).
6. D-Glyceraldehyde 3-phosphate <=> 3-Phospho-D-glyceroyl phosphate. D-Glyceraldehyde 3-phosphate + Orthophosphate + NAD+ <=> 3-Phospho-D-glyceroyl phosphate + NADH + H+ (R01061, EC 1.2.1.12). Catalysed by glyceraldehyde 3-phosphate dehydrogenase (phosphorylating): gap1 (SAVERM_2990), gap2 (SAVERM_6296).
7. 3-Phospho-D-glyceroyl phosphate <=> 3-Phospho-D-glycerate. ATP + 3-Phospho-D-glycerate <=> ADP + 3-Phospho-D-glyceroyl phosphate (R01512, EC 2.7.2.3). Catalysed by phosphoglycerate kinase: pgk (SAVERM_6297).
8. 3-Phospho-D-glycerate <=> 2-Phospho-D-glycerate. 2-Phospho-D-glycerate <=> 3-Phospho-D-glycerate (R01518, EC 5.4.2.11). Catalysed by 2,3-bisphosphoglycerate-dependent phosphoglycerate mutase: gpmA1 (SAVERM_3979).
9. 2-Phospho-D-glycerate <=> Phosphoenolpyruvate. 2-Phospho-D-glycerate <=> Phosphoenolpyruvate + H2O (R00658, EC 4.2.1.11). Catalysed by enolase 1/2/3: eno (SAVERM_3533).
10. Phosphoenolpyruvate <=> Pyruvate. ATP + Pyruvate <=> ADP + Phosphoenolpyruvate (R00200, EC 2.7.1.40). Catalysed by pyruvate kinase: pykA1 (SAVERM_2825), pykA2 (SAVERM_6217).

Reaction sequence 9:
1. 5-Phospho-alpha-D-ribose 1-diphosphate <=> 1-(5-Phospho-D-ribosyl)-ATP. 1-(5-Phospho-D-ribosyl)-ATP + Diphosphate <=> ATP + 5-Phospho-alpha-D-ribose 1-diphosphate (R01071, EC 2.4.2.17). Catalysed by ATP phosphoribosyltransferase: hisG (SAVERM_6907).
2. 1-(5-Phospho-D-ribosyl)-ATP <=> Phosphoribosyl-AMP. 1-(5-Phospho-D-ribosyl)-ATP + H2O <=> Phosphoribosyl-AMP + Diphosphate (R04035, EC 3.6.1.31). Catalysed by phosphoribosyl-ATP pyrophosphohydrolase: hisE (SAVERM_6906).
3. Phosphoribosyl-AMP <=> 5-(5-Phospho-D-ribosylaminoformimino)-1-(5-phosphoribosyl)-imidazole-4-carboxamide. Phosphoribosyl-AMP + H2O <=> 5-(5-Phospho-D-ribosylaminoformimino)-1-(5-phosphoribosyl)-imidazole-4-carboxamide (R04037, EC 3.5.4.19). Catalysed by phosphoribosyl-AMP cyclohydrolase: hisI (SAVERM_6170).
4. 5-(5-Phospho-D-ribosylaminoformimino)-1-(5-phosphoribosyl)-imidazole-4-carboxamide <=> N-(5'-Phospho-D-1'-ribulosylformimino)-5-amino-1-(5''-phospho-D-ribosyl)-4-imidazolecarboxamide (R04640, EC 5.3.1.16). Catalysed by phosphoribosyl isomerase A: hisA (SAVERM_6158).
5. N-(5'-Phospho-D-1'-ribulosylformimino)-5-amino-1-(5''-phospho-D-ribosyl)-4-imidazolecarboxamide <=> D-erythro-1-(Imidazol-4-yl)glycerol 3-phosphate. N-(5'-Phospho-D-1'-ribulosylformimino)-5-amino-1-(5''-phospho-D-ribosyl)-4-imidazolecarboxamide + L-Glutamine <=> D-erythro-1-(Imidazol-4-yl)glycerol 3-phosphate + 1-(5'-Phosphoribosyl)-5-amino-4-imidazolecarboxamide + L-Glutamate (R04558, EC 4.3.2.10). Catalysed by imidazole glycerol-phosphate synthase subunit HisF: hisF (SAVERM_6160); imidazole glycerol-phosphate synthase subunit HisH: hisH (SAVERM_6157).
6. D-erythro-1-(Imidazol-4-yl)glycerol 3-phosphate <=> 3-(Imidazol-4-yl)-2-oxopropyl phosphate. D-erythro-1-(Imidazol-4-yl)glycerol 3-phosphate <=> 3-(Imidazol-4-yl)-2-oxopropyl phosphate + H2O (R03457, EC 4.2.1.19). Catalysed by imidazoleglycerol-phosphate dehydratase: hisB (SAVERM_6155).
7. 3-(Imidazol-4-yl)-2-oxopropyl phosphate <=> L-Histidinol phosphate. L-Histidinol phosphate + 2-Oxoglutarate <=> 3-(Imidazol-4-yl)-2-oxopropyl phosphate + L-Glutamate (R03243, EC 2.6.1.9). Catalysed by histidinol-phosphate aminotransferase: hisC3 (SAVERM_1375), hisC2 (SAVERM_4261), hisC1 (SAVERM_6154), cobC (SAVERM_6404).
8. L-Histidinol phosphate <=> L-Histidinol. L-Histidinol phosphate + H2O <=> L-Histidinol + Orthophosphate (R03013, EC 3.1.3.15). Catalysed by histidinol-phosphatase: SAVERM_3050.
9. L-Histidinol <=> L-Histidinal. L-Histidinol + NAD+ <=> L-Histidinal + NADH + H+ (R03012, EC 1.1.1.23). Catalysed by histidinol dehydrogenase: hisD (SAVERM_6153).
10. L-Histidinal <=> L-Histidine. L-Histidinal + H2O + NAD+ <=> L-Histidine + NADH + H+ (R01163, EC 1.1.1.23). Catalysed by histidinol dehydrogenase: hisD.

Reaction sequence 10:
1. L-Aspartate <=> 4-Phospho-L-aspartate. ATP + L-Aspartate <=> ADP + 4-Phospho-L-aspartate (R00480, EC 2.7.2.4). Catalysed by aspartate kinase: lysC (SAVERM_4559).
2. 4-Phospho-L-aspartate <=> L-Aspartate 4-semialdehyde. L-Aspartate 4-semialdehyde + Orthophosphate + NADP+ <=> 4-Phospho-L-aspartate + NADPH + H+ (R02291, EC 1.2.1.11). Catalysed by aspartate-semialdehyde dehydrogenase: asd1 (SAVERM_4560), asd2 (SAVERM_5397).
3. L-Aspartate 4-semialdehyde <=> (2S,4S)-4-Hydroxy-2,3,4,5-tetrahydrodipicolinate. L-Aspartate 4-semialdehyde + Pyruvate <=> (2S,4S)-4-Hydroxy-2,3,4,5-tetrahydrodipicolinate + H2O (R10147, EC 4.3.3.7). Catalysed by 4-hydroxy-tetrahydrodipicolinate synthase: dapA2 (SAVERM_2516), dapA4 (SAVERM_5607), dapA5 (SAVERM_6343), dapA7 (SAVERM_6366).
4. (2S,4S)-4-Hydroxy-2,3,4,5-tetrahydrodipicolinate <=> 2,3,4,5-Tetrahydrodipicolinate. 2,3,4,5-Tetrahydrodipicolinate + NAD+ + H2O <=> (2S,4S)-4-Hydroxy-2,3,4,5-tetrahydrodipicolinate + NADH + H+ (R04198, EC 1.17.1.8). Catalysed by 4-hydroxy-tetrahydrodipicolinate reductase: dapB (SAVERM_2521). Alternatively: 2,3,4,5-Tetrahydrodipicolinate + NADP+ + H2O <=> (2S,4S)-4-Hydroxy-2,3,4,5-tetrahydrodipicolinate + NADPH + H+ (R04199, EC 1.17.1.8). Catalysed by 4-hydroxy-tetrahydrodipicolinate reductase: dapB.
5. 2,3,4,5-Tetrahydrodipicolinate <=> N-Succinyl-2-L-amino-6-oxoheptanedioate. Succinyl-CoA + 2,3,4,5-Tetrahydrodipicolinate + H2O <=> CoA + N-Succinyl-2-L-amino-6-oxoheptanedioate (R04365, EC 2.3.1.117). Catalysed by 2,3,4,5-tetrahydropyridine-2,6-dicarboxylate N-succinyltransferase: dapD (SAVERM_6339).
6. N-Succinyl-2-L-amino-6-oxoheptanedioate <=> N-Succinyl-LL-2,6-diaminoheptanedioate. N-Succinyl-LL-2,6-diaminoheptanedioate + 2-Oxoglutarate <=> N-Succinyl-2-L-amino-6-oxoheptanedioate + L-Glutamate (R04475, EC 2.6.1.17). Catalysed by acetylornithine/N-succinyldiaminopimelate aminotransferase: argD (SAVERM_6766); N-succinyldiaminopimelate aminotransferase: dapC (SAVERM_4517).
7. N-Succinyl-LL-2,6-diaminoheptanedioate <=> LL-2,6-Diaminoheptanedioate. N-Succinyl-LL-2,6-diaminoheptanedioate + H2O <=> Succinate + LL-2,6-Diaminoheptanedioate (R02734, EC 3.5.1.18). Catalysed by succinyl-diaminopimelate desuccinylase: dapE (SAVERM_3125).
8. LL-2,6-Diaminoheptanedioate <=> meso-2,6-Diaminoheptanedioate (R02735, EC 5.1.1.7). Catalysed by diaminopimelate epimerase: dapF1 (SAVERM_2473), dapF2 (SAVERM_3161).
9. meso-2,6-Diaminoheptanedioate <=> L-Lysine. meso-2,6-Diaminoheptanedioate <=> L-Lysine + CO2 (R00451, EC 4.1.1.20). Catalysed by diaminopimelate decarboxylase: lysA1 (SAVERM_2919), lysA3 (SAVERM_3497), avsD (SAVERM_7323), lysA2 (SAVERM_916).

Reaction sequence 11:
1. Cob(II)yrinate a,c diamide <=> Adenosyl cobyrinate a,c diamide. 2 ATP + 2 Cob(II)yrinate a,c diamide + [Reduced NADPH---hemoprotein reductase] <=> 2 Triphosphate + 2 Adenosyl cobyrinate a,c diamide + [Oxidized NADPH---hemoprotein reductase] (R12184, EC 2.5.1.17). Catalysed by cob(I)alamin adenosyltransferase: SAVERM_2874; cob(I)alamin adenosyltransferase: cobA (SAVERM_6413).
2. Adenosyl cobyrinate a,c diamide <=> Adenosyl cobyrinate hexaamide. Adenosyl cobyrinate a,c diamide + 4 L-Glutamine + 4 ATP + 4 H2O <=> Adenosyl cobyrinate hexaamide + 4 L-Glutamate + 4 Orthophosphate + 4 ADP (R05225, EC 6.3.5.10). Catalysed by adenosylcobyric acid synthase: cobQ1 (SAVERM_6416).
3. Adenosyl cobyrinate hexaamide <=> Adenosyl cobinamide. ATP + Adenosyl cobyrinate hexaamide + (R)-1-Aminopropan-2-ol <=> ADP + Orthophosphate + Adenosyl cobinamide (R07302, EC 6.3.1.10). Catalysed by adenosylcobinamide-phosphate synthase: cobD (SAVERM_6417).
4. Adenosyl cobinamide <=> Adenosyl cobinamide phosphate. Adenosyl cobinamide + ATP <=> Adenosyl cobinamide phosphate + ADP (R05221, EC 2.7.1.156). Catalysed by adenosylcobinamide kinase / adenosylcobinamide-phosphate guanylyltransferase: cobU (SAVERM_6032). Alternatively: Adenosyl cobinamide + GTP <=> Adenosyl cobinamide phosphate + GDP (R06558, EC 2.7.1.156). Catalysed by adenosylcobinamide kinase / adenosylcobinamide-phosphate guanylyltransferase: cobU.
- Alternative to steps 3-4: Adenosyl cobyrinate hexaamide <=> Adenosyl cobinamide phosphate. Adenosyl cobyrinate hexaamide + D-1-Aminopropan-2-ol O-phosphate + ATP <=> Adenosyl cobinamide phosphate + ADP + Orthophosphate (R06529, EC 6.3.1.10). Catalysed by adenosylcobinamide-phosphate synthase: cobD.
5. Adenosyl cobinamide phosphate <=> Adenosine-GDP-cobinamide. Adenosyl cobinamide phosphate + GTP <=> Adenosine-GDP-cobinamide + Diphosphate (R05222, EC 2.7.7.62). Catalysed by adenosylcobinamide kinase / adenosylcobinamide-phosphate guanylyltransferase: cobU.
6. New starting compound: Dimethylbenzimidazole <=> N1-(5-Phospho-alpha-D-ribosyl)-5,6-dimethylbenzimidazole. Nicotinate D-ribonucleotide + Dimethylbenzimidazole <=> Nicotinate + N1-(5-Phospho-alpha-D-ribosyl)-5,6-dimethylbenzimidazole + H+ (R04148, EC 2.4.2.21). Catalysed by nicotinate-nucleotide--dimethylbenzimidazole phosphoribosyltransferase: cobT1 (SAVERM_6030), cobT2 (SAVERM_6795).
7. N1-(5-Phospho-alpha-D-ribosyl)-5,6-dimethylbenzimidazole <=> alpha-Ribazole. N1-(5-Phospho-alpha-D-ribosyl)-5,6-dimethylbenzimidazole + H2O <=> alpha-Ribazole + Orthophosphate (R04594, EC 3.1.3.73). Catalysed by ribonuclease H / adenosylcobalamin/alpha-ribazole phosphatase: SAVERM_5877.
8. Adenosine-GDP-cobinamide + alpha-Ribazole <=> Cobamide coenzyme. Cobamide coenzyme + GMP <=> Adenosine-GDP-cobinamide + alpha-Ribazole (R05223, EC 2.7.8.26). Catalysed by adenosylcobinamide-GDP ribazoletransferase: cobS (SAVERM_6026).

Reaction sequence 12:
1. Oxaloacetate <=> Phosphoenolpyruvate. GTP + Oxaloacetate <=> GDP + Phosphoenolpyruvate + CO2 (R00431, EC 4.1.1.32). Catalysed by phosphoenolpyruvate carboxykinase (GTP): pckA (SAVERM_3287). Alternatively: ITP + Oxaloacetate <=> IDP + Phosphoenolpyruvate + CO2 (R00726, EC 4.1.1.32). Catalysed by phosphoenolpyruvate carboxykinase (GTP): pckA.
2. Phosphoenolpyruvate <=> 2-Phospho-D-glycerate. Reaction R00658 (eno), as in step 9 of reaction sequence 8.
3. 2-Phospho-D-glycerate <=> 3-Phospho-D-glycerate. Reaction R01518 (gpmA1), as in step 8 of reaction sequence 8.
4. 3-Phospho-D-glycerate <=> 3-Phospho-D-glyceroyl phosphate. Reaction R01512 (pgk), as in step 7 of reaction sequence 8.
5. 3-Phospho-D-glyceroyl phosphate <=> D-Glyceraldehyde 3-phosphate. Reaction R01061 (gap1, gap2), as in step 6 of reaction sequence 8.
6. D-Glyceraldehyde 3-phosphate <=> Glycerone phosphate. Reaction R01015 (tpiA), as in step 5 of reaction sequence 8.
7. Glycerone phosphate + D-Glyceraldehyde 3-phosphate <=> D-Fructose 1,6-bisphosphate. Reaction R01068 (gatY, fbaA), as in step 4 of reaction sequence 8.
8. D-Fructose 1,6-bisphosphate <=> D-Fructose 6-phosphate. D-Fructose 1,6-bisphosphate + H2O <=> D-Fructose 6-phosphate + Orthophosphate (R00762, EC 3.1.3.11). Catalysed by fructose-1,6-bisphosphatase II: glpX (SAVERM_3215).

Reaction sequence 13:
1. D-Glyceraldehyde 3-phosphate + Pyruvate <=> 1-Deoxy-D-xylulose 5-phosphate. Pyruvate + D-Glyceraldehyde 3-phosphate <=> 1-Deoxy-D-xylulose 5-phosphate + CO2 (R05636, EC 2.2.1.7). Catalysed by 1-deoxy-D-xylulose-5-phosphate synthase: dxs1 (SAVERM_1646), dxs2 (SAVERM_2244).
2. 1-Deoxy-D-xylulose 5-phosphate <=> 2-C-Methyl-D-erythritol 4-phosphate. 2-C-Methyl-D-erythritol 4-phosphate + NADP+ <=> 1-Deoxy-D-xylulose 5-phosphate + NADPH + H+ (R05688, EC 1.1.1.267). Catalysed by 1-deoxy-D-xylulose-5-phosphate reductoisomerase: dxr (SAVERM_2563).
3. 2-C-Methyl-D-erythritol 4-phosphate <=> 4-(Cytidine 5'-diphospho)-2-C-methyl-D-erythritol. 2-C-Methyl-D-erythritol 4-phosphate + CTP <=> 4-(Cytidine 5'-diphospho)-2-C-methyl-D-erythritol + Diphosphate (R05633, EC 2.7.7.60). Catalysed by 2-C-methyl-D-erythritol 4-phosphate cytidylyltransferase: mect (SAVERM_3969).
4. 4-(Cytidine 5'-diphospho)-2-C-methyl-D-erythritol <=> 2-Phospho-4-(cytidine 5'-diphospho)-2-C-methyl-D-erythritol. 4-(Cytidine 5'-diphospho)-2-C-methyl-D-erythritol + ATP <=> 2-Phospho-4-(cytidine 5'-diphospho)-2-C-methyl-D-erythritol + ADP (R05634, EC 2.7.1.148). Catalysed by 4-diphosphocytidyl-2-C-methyl-D-erythritol kinase: cmek (SAVERM_3586).
5. 2-Phospho-4-(cytidine 5'-diphospho)-2-C-methyl-D-erythritol <=> 2-C-Methyl-D-erythritol 2,4-cyclodiphosphate. 2-Phospho-4-(cytidine 5'-diphospho)-2-C-methyl-D-erythritol <=> 2-C-Methyl-D-erythritol 2,4-cyclodiphosphate + CMP (R05637, EC 4.6.1.12). Catalysed by 2-C-methyl-D-erythritol 2,4-cyclodiphosphate synthase: mecs (SAVERM_3968).
6. 2-C-Methyl-D-erythritol 2,4-cyclodiphosphate <=> 1-Hydroxy-2-methyl-2-butenyl 4-diphosphate. 2-C-Methyl-D-erythritol 2,4-cyclodiphosphate + 2 Reduced ferredoxin <=> 1-Hydroxy-2-methyl-2-butenyl 4-diphosphate + H2O + 2 Oxidized ferredoxin (R08689, EC 1.17.7.1). Catalysed by (E)-4-hydroxy-3-methylbut-2-enyl-diphosphate synthase: ispG2 (SAVERM_1647), ispG1 (SAVERM_2561). Alternatively: 1-Hydroxy-2-methyl-2-butenyl 4-diphosphate + H2O + Oxidized flavodoxin <=> 2-C-Methyl-D-erythritol 2,4-cyclodiphosphate + Reduced flavodoxin (R10859, EC 1.17.7.3). Catalysed by (E)-4-hydroxy-3-methylbut-2-enyl-diphosphate synthase: ispG2, ispG1.
7. 1-Hydroxy-2-methyl-2-butenyl 4-diphosphate <=> Isopentenyl diphosphate. 1-Hydroxy-2-methyl-2-butenyl 4-diphosphate + 2 Reduced ferredoxin + 2 H+ <=> Isopentenyl diphosphate + 2 Oxidized ferredoxin + H2O (R05884, EC 1.17.7.4). Catalysed by 4-hydroxy-3-methylbut-2-en-1-yl diphosphate reductase: ispH (SAVERM_3210).
8. Isopentenyl diphosphate <=> Dimethylallyl diphosphate (R01123, EC 5.3.3.2). Catalysed by isopentenyl-diphosphate Delta-isomerase: idi (SAVERM_1663).

Reaction sequence 14:
1. L-Glutamyl-tRNA(Glu) <=> (S)-4-Amino-5-oxopentanoate. L-Glutamyl-tRNA(Glu) + NADPH + H+ <=> (S)-4-Amino-5-oxopentanoate + tRNA(Glu) + NADP+ (R04109, EC 1.2.1.70). Catalysed by glutamyl-tRNA reductase: hemA (SAVERM_4739).
2. (S)-4-Amino-5-oxopentanoate <=> 5-Aminolevulinate. 5-Aminolevulinate <=> (S)-4-Amino-5-oxopentanoate (R02272, EC 5.4.3.8). Catalysed by glutamate-1-semialdehyde 2,1-aminomutase: hemL (SAVERM_4795).
3. 5-Aminolevulinate <=> Porphobilinogen. 2 5-Aminolevulinate <=> Porphobilinogen + 2 H2O (R00036, EC 4.2.1.24). Catalysed by porphobilinogen synthase: hemB (SAVERM_4742).
4. Porphobilinogen <=> Hydroxymethylbilane. 4 Porphobilinogen + H2O <=> Hydroxymethylbilane + 4 Ammonia (R00084, EC 2.5.1.61). Catalysed by hydroxymethylbilane synthase: hemC2 (SAVERM_1038), hemC1 (SAVERM_4740).
5. Hydroxymethylbilane <=> Uroporphyrinogen III. Hydroxymethylbilane <=> Uroporphyrinogen III + H2O (R03165, EC 4.2.1.75). Catalysed by uroporphyrinogen-III synthase: SAVERM_5120; uroporphyrinogen III methyltransferase / synthase: hemD (SAVERM_4741).
6. Uroporphyrinogen III <=> Coproporphyrinogen III. Uroporphyrinogen III <=> Coproporphyrinogen III + 4 CO2 (R03197, EC 4.1.1.37). Catalysed by uroporphyrinogen decarboxylase: hemE (SAVERM_2228).
7. Coproporphyrinogen III <=> Coproporphyrin III. Coproporphyrinogen III + 3 Oxygen <=> Coproporphyrin III + 3 Hydrogen peroxide (R04178, EC 1.3.3.15). Catalysed by protoporphyrinogen/coproporphyrinogen III oxidase: hemY (SAVERM_2222).
8. Coproporphyrin III <=> Fe-coproporphyrin III. Fe-coproporphyrin III + 2 H+ <=> Coproporphyrin III + Fe2+ (R11329, EC 4.99.1.9). Catalysed by protoporphyrin/coproporphyrin ferrochelatase: hemH (SAVERM_2407).
9. Fe-coproporphyrin III <=> Heme. Fe-coproporphyrin III + 2 Hydrogen peroxide <=> Heme + 2 CO2 + 4 H2O (R11522, EC 1.3.98.5). Catalysed by hydrogen peroxide-dependent heme synthase: SAVERM_2221.

Reaction sequence 15:
1. ADP <=> dADP. dADP + Thioredoxin disulfide + H2O <=> Thioredoxin + ADP (R02017, EC 1.17.4.1). Catalysed by ribonucleoside-diphosphate reductase alpha chain: nrdA (SAVERM_2461), nrdL (SAVERM_3026); ribonucleoside-diphosphate reductase beta chain: nrdM (SAVERM_3027).
2. dADP <=> dATP. ATP + dADP <=> ADP + dATP (R01137, EC 2.7.4.6). Catalysed by nucleoside-diphosphate kinase: ndkA (SAVERM_5454).
3. New starting compound: GDP <=> dGDP. dGDP + Thioredoxin disulfide + H2O <=> GDP + Thioredoxin (R02019, EC 1.17.4.1). Catalysed by ribonucleoside-diphosphate reductase alpha chain: nrdA, nrdL; ribonucleoside-diphosphate reductase beta chain: nrdM.
4. dGDP <=> dGTP. ATP + dGDP <=> ADP + dGTP (R01857, EC 2.7.4.6). Catalysed by nucleoside-diphosphate kinase: ndkA.
5. New starting compound: CDP <=> dCDP. dCDP + Thioredoxin disulfide + H2O <=> Thioredoxin + CDP (R02024, EC 1.17.4.1). Catalysed by ribonucleoside-diphosphate reductase alpha chain: nrdA, nrdL; ribonucleoside-diphosphate reductase beta chain: nrdM.
6. dCDP <=> dCTP. ATP + dCDP <=> ADP + dCTP (R02326, EC 2.7.4.6). Catalysed by nucleoside-diphosphate kinase: ndkA.
7. New starting compound: UDP <=> dUDP. dUDP + Thioredoxin disulfide + H2O <=> Thioredoxin + UDP (R02018, EC 1.17.4.1). Catalysed by ribonucleoside-diphosphate reductase alpha chain: nrdA, nrdL; ribonucleoside-diphosphate reductase beta chain: nrdM.
8. dUDP <=> dUTP. ATP + dUDP <=> ADP + dUTP (R02331, EC 2.7.4.6). Catalysed by nucleoside-diphosphate kinase: ndkA.

Reaction sequence 16:
1. L-Glutamyl-tRNA(Glu) <=> (S)-4-Amino-5-oxopentanoate. Reaction R04109 (hemA), as in step 1 of reaction sequence 14.
2. (S)-4-Amino-5-oxopentanoate <=> 5-Aminolevulinate. Reaction R02272 (hemL), as in step 2 of reaction sequence 14.
3. 5-Aminolevulinate <=> Porphobilinogen. Reaction R00036 (hemB), as in step 3 of reaction sequence 14.
4. Porphobilinogen <=> Hydroxymethylbilane. Reaction R00084 (hemC2, hemC1), as in step 4 of reaction sequence 14.
5. Hydroxymethylbilane <=> Uroporphyrinogen III. Reaction R03165 (SAVERM_5120, hemD), as in step 5 of reaction sequence 14.
6. Uroporphyrinogen III <=> Precorrin 2. 2 S-Adenosyl-L-methionine + Uroporphyrinogen III <=> 2 S-Adenosyl-L-homocysteine + Precorrin 2 (R03194, EC 2.1.1.107). Catalysed by uroporphyrin-III C-methyltransferase / precorrin-2 dehydrogenase / sirohydrochlorin ferrochelatase: cysG (SAVERM_6796); uroporphyrinogen III methyltransferase / synthase: hemD.
7. Precorrin 2 <=> Sirohydrochlorin. Precorrin 2 + NAD+ <=> Sirohydrochlorin + NADH + H+ (R03947, EC 1.3.1.76). Catalysed by uroporphyrin-III C-methyltransferase / precorrin-2 dehydrogenase / sirohydrochlorin ferrochelatase: cysG.
8. Sirohydrochlorin <=> Siroheme. Siroheme + 2 H+ <=> Fe2+ + Sirohydrochlorin (R02864, EC 4.99.1.4). Catalysed by uroporphyrin-III C-methyltransferase / precorrin-2 dehydrogenase / sirohydrochlorin ferrochelatase: cysG.

Reaction sequence 17:
1. D-Fructose 6-phosphate <=> D-Glucosamine 6-phosphate. L-Glutamine + D-Fructose 6-phosphate <=> L-Glutamate + D-Glucosamine 6-phosphate (R00768, EC 2.6.1.16). Catalysed by glutamine---fructose-6-phosphate transaminase (isomerizing): glmS1 (SAVERM_4963), glmS2 (SAVERM_5265).
2. D-Glucosamine 6-phosphate <=> alpha-D-Glucosamine 1-phosphate. alpha-D-Glucosamine 1-phosphate <=> D-Glucosamine 6-phosphate (R02060, EC 5.4.2.10). Catalysed by phosphoglucosamine mutase: glmM (SAVERM_4959).
3. alpha-D-Glucosamine 1-phosphate <=> N-Acetyl-alpha-D-glucosamine 1-phosphate. Acetyl-CoA + alpha-D-Glucosamine 1-phosphate <=> CoA + N-Acetyl-alpha-D-glucosamine 1-phosphate (R05332, EC 2.3.1.157). Catalysed by bifunctional UDP-N-acetylglucosamine pyrophosphorylase / glucosamine-1-phosphate N-acetyltransferase: glmU (SAVERM_3561).
4. N-Acetyl-alpha-D-glucosamine 1-phosphate <=> UDP-N-acetyl-alpha-D-glucosamine. UTP + N-Acetyl-alpha-D-glucosamine 1-phosphate <=> Diphosphate + UDP-N-acetyl-alpha-D-glucosamine (R00416, EC 2.7.7.23). Catalysed by bifunctional UDP-N-acetylglucosamine pyrophosphorylase / glucosamine-1-phosphate N-acetyltransferase: glmU.
5. UDP-N-acetyl-alpha-D-glucosamine <=> UDP-N-acetyl-3-(1-carboxyvinyl)-D-glucosamine. Phosphoenolpyruvate + UDP-N-acetyl-alpha-D-glucosamine <=> UDP-N-acetyl-3-(1-carboxyvinyl)-D-glucosamine + Orthophosphate (R00660, EC 2.5.1.7). Catalysed by UDP-N-acetylglucosamine 1-carboxyvinyltransferase: murA2 (SAVERM_2260), murA1 (SAVERM_5128).
6. UDP-N-acetyl-3-(1-carboxyvinyl)-D-glucosamine <=> UDP-N-acetylmuramate. UDP-N-acetylmuramate + NAD+ <=> UDP-N-acetyl-3-(1-carboxyvinyl)-D-glucosamine + NADH + H+ (R03191, EC 1.3.1.98). Catalysed by UDP-N-acetylmuramate dehydrogenase: murB (SAVERM_4905). Alternatively: UDP-N-acetylmuramate + NADP+ <=> UDP-N-acetyl-3-(1-carboxyvinyl)-D-glucosamine + NADPH + H+ (R03192, EC 1.3.1.98). Catalysed by UDP-N-acetylmuramate dehydrogenase: murB.

Reaction sequence 18:
1. Acetyl-CoA + Oxaloacetate <=> Citrate. Reaction R00351 (citA3, SAVERM_2428, citA2, citA1), as in step 1 of reaction sequence 4.
2. Citrate <=> cis-Aconitate. Reaction R01325 (acnA), as in step 2 of reaction sequence 4.
3. cis-Aconitate <=> Isocitrate. Reaction R01900 (acnA), as in step 2 of reaction sequence 4.
4. Isocitrate <=> Glyoxylate. Isocitrate <=> Succinate + Glyoxylate (R00479, EC 4.1.3.1). Catalysed by isocitrate/methylisocitrate lyase: aceA (SAVERM_2043).
5. Acetyl-CoA + Glyoxylate <=> (S)-Malate. (S)-Malate + CoA <=> Acetyl-CoA + H2O + Glyoxylate (R00472, EC 2.3.3.9). Catalysed by malate synthase: aceB1 (SAVERM_2000), aceB2 (SAVERM_2044).
6. (S)-Malate <=> Oxaloacetate. Reaction R00342 (mdh), as in step 10 of reaction sequence 4.

Reaction sequence 19:
1. L-Aspartate <=> 4-Phospho-L-aspartate. Reaction R00480 (lysC), as in step 1 of reaction sequence 10.
2. 4-Phospho-L-aspartate <=> L-Aspartate 4-semialdehyde. Reaction R02291 (asd1, asd2), as in step 2 of reaction sequence 10.
3. L-Aspartate 4-semialdehyde <=> L-Homoserine. L-Homoserine + NAD+ <=> L-Aspartate 4-semialdehyde + NADH + H+ (R01773, EC 1.1.1.3). Catalysed by homoserine dehydrogenase: thrA (SAVERM_2918). Alternatively: L-Homoserine + NADP+ <=> L-Aspartate 4-semialdehyde + NADPH + H+ (R01775, EC 1.1.1.3). Catalysed by homoserine dehydrogenase: thrA.
4. L-Homoserine <=> O-Phospho-L-homoserine. ATP + L-Homoserine <=> ADP + O-Phospho-L-homoserine (R01771, EC 2.7.1.39). Catalysed by homoserine kinase: thrB (SAVERM_2916).
5. O-Phospho-L-homoserine <=> L-Threonine. O-Phospho-L-homoserine + H2O <=> L-Threonine + Orthophosphate (R01466, EC 4.2.3.1). Catalysed by threonine synthase: thrC1 (SAVERM_2917), thrC2 (SAVERM_3191), thrC3 (SAVERM_3934).

Reaction sequence 20 (genes listed for only part of it):
1. Geranylgeranyl diphosphate <=> Prephytoene diphosphate. 2 Geranylgeranyl diphosphate <=> Diphosphate + Prephytoene diphosphate (R02065, EC 2.5.1.32). Catalysed by 15-cis-phytoene synthase: crtB (SAVERM_1024), hopD (SAVERM_1653).
2. Prephytoene diphosphate <=> 15-cis-Phytoene. Prephytoene diphosphate <=> Diphosphate + 15-cis-Phytoene (R04218, EC 2.5.1.32). Catalysed by 15-cis-phytoene synthase: crtB, hopD.
3. 15-cis-Phytoene <=> 15,9'-dicis-Phytofluene. Reaction R09653. No gene is listed for this step.
4. 15,9'-dicis-Phytofluene <=> 9,15,9'-tricis-zeta-Carotene. Reaction R09654. No gene is listed for this step.
5. 9,15,9'-tricis-zeta-Carotene <=> 9,9'-dicis-zeta-Carotene. Reaction R09655. No gene is listed for this step.
6. 9,9'-dicis-zeta-Carotene <=> 7,9,9'-tricis-Neurosporene. Reaction R09656. No gene is listed for this step.
7. 7,9,9'-tricis-Neurosporene <=> 7,9,7',9'-tetracis-Lycopene. Reaction R09658. No gene is listed for this step.
8. 7,9,7',9'-tetracis-Lycopene <=> Lycopene. Reaction R07512. No gene is listed for this step.
9. From the product of step 2: 15-cis-Phytoene <=> all-trans-Phytofluene. 15-cis-Phytoene + Acceptor <=> all-trans-Phytofluene + Reduced acceptor (R09692, EC 1.3.99.28, 1.3.99.29, 1.3.99.31). Catalysed by phytoene desaturase: crtI (SAVERM_1023).
10. all-trans-Phytofluene <=> all-trans-zeta-Carotene. all-trans-Phytofluene + Acceptor <=> all-trans-zeta-Carotene + Reduced acceptor (R04787, EC 1.3.99.28, 1.3.99.29, 1.3.99.31). Catalysed by phytoene desaturase: crtI.
11. all-trans-zeta-Carotene <=> all-trans-Neurosporene. all-trans-zeta-Carotene + Reduced acceptor + Oxygen <=> all-trans-Neurosporene + 2 H2O + Acceptor (R04798, EC 1.3.99.26, 1.3.99.28, 1.3.99.31). Catalysed by phytoene desaturase: crtI.
12. all-trans-Neurosporene <=> Lycopene. all-trans-Neurosporene + Reduced acceptor + Oxygen <=> Lycopene + Acceptor + 2 H2O (R04800, EC 1.3.99.26, 1.3.99.31). Catalysed by phytoene desaturase: crtI.

Reaction sequence 21:
1. Xanthine <=> Urate. Xanthine + NAD+ + H2O <=> Urate + NADH + H+ (R02103, EC 1.17.1.4). Catalysed by xanthine dehydrogenase YagR molybdenum-binding subunit: SAVERM_1537, SAVERM_7384; xanthine dehydrogenase YagS FAD-binding subunit: SAVERM_1539, SAVERM_7383; xanthine dehydrogenase YagT iron-sulfur-binding subunit: pucE (SAVERM_1540).
2. Urate <=> 5-Hydroxyisourate. Urate + Oxygen + H2O <=> 5-Hydroxyisourate + Hydrogen peroxide (R02106, EC 1.7.3.3). Catalysed by urate oxidase: pucL (SAVERM_2018).
3. 5-Hydroxyisourate <=> 5-Hydroxy-2-oxo-4-ureido-2,5-dihydro-1H-imidazole-5-carboxylate. 5-Hydroxyisourate + H2O <=> 5-Hydroxy-2-oxo-4-ureido-2,5-dihydro-1H-imidazole-5-carboxylate (R06601, EC 3.5.2.17). Catalysed by 5-hydroxyisourate hydrolase: SAVERM_2019.
4. 5-Hydroxy-2-oxo-4-ureido-2,5-dihydro-1H-imidazole-5-carboxylate <=> (S)-Allantoin. 5-Hydroxy-2-oxo-4-ureido-2,5-dihydro-1H-imidazole-5-carboxylate <=> (S)-Allantoin + CO2 (R06604, EC 4.1.1.97). Catalysed by 2-oxo-4-hydroxy-4-carboxy-5-ureidoimidazoline decarboxylase: SAVERM_2020, SAVERM_3394.
5. (S)-Allantoin <=> Allantoate. (S)-Allantoin + H2O <=> Allantoate (R02425, EC 3.5.2.5). Catalysed by allantoinase: pucH (SAVERM_1996).
6. Allantoate <=> Urea. Allantoate + H2O <=> (S)-Ureidoglycolate + Urea (R02422, EC 3.5.3.4). Catalysed by allantoicase: alc (SAVERM_1995).

Reaction sequence 22:
1. UDP <=> dUDP. Reaction R02018 (nrdA, nrdL, nrdM), as in step 7 of reaction sequence 15.
2. dUDP <=> dUTP. Reaction R02331 (ndkA), as in step 8 of reaction sequence 15.
3. dUTP <=> dUMP. dUTP + H2O <=> dUMP + Diphosphate (R02100, EC 3.6.1.23). Catalysed by dUTP diphosphatase: dut (SAVERM_2399).
4. dUMP <=> dTMP. 5,10-Methylenetetrahydrofolate + dUMP + NADPH + H+ <=> Tetrahydrofolate + dTMP + NADP+ (R06613, EC 2.1.1.148). Catalysed by thymidylate synthase (FAD): thyX (SAVERM_2517).
5. dTMP <=> dTDP. ATP + dTMP <=> ADP + dTDP (R02094, EC 2.7.4.9). Catalysed by dTMP kinase: tmk (SAVERM_4622).
6. dTDP <=> dTTP. ATP + dTDP <=> ADP + dTTP (R02093, EC 2.7.4.6). Catalysed by nucleoside-diphosphate kinase: ndkA.

Reaction sequence 23 (genes listed for only part of it):
1. AMP <=> IMP. Reaction R00181. No gene is listed for this step.
2. IMP <=> Inosine. IMP + H2O <=> Inosine + Orthophosphate (R01126, EC 3.1.3.5). Catalysed by 5'-nucleotidase: ushA (SAVERM_4057); 5'-nucleotidase: nagD (SAVERM_5214).
3. From the substrate of step 1: AMP <=> Adenosine. AMP + H2O <=> Adenosine + Orthophosphate (R00183, EC 3.1.3.5). Catalysed by 5'-nucleotidase: ushA; 5'-nucleotidase: nagD.
4. Adenosine <=> Inosine. Adenosine + H2O <=> Inosine + Ammonia (R01560, EC 3.5.4.4). Catalysed by adenosine deaminase: add1 (SAVERM_1165), add3 (SAVERM_3358), add4 (SAVERM_4906); purine-nucleoside/S-methyl-5'-thioadenosine phosphorylase / adenosine deaminase: SAVERM_6125.
5. Inosine <=> Hypoxanthine. Inosine + Orthophosphate <=> Hypoxanthine + alpha-D-Ribose 1-phosphate (R01863, EC 2.4.2.1). Catalysed by purine-nucleoside phosphorylase: deoD (SAVERM_3342); purine-nucleoside/S-methyl-5'-thioadenosine phosphorylase / adenosine deaminase: SAVERM_6125.
6. Hypoxanthine <=> Xanthine. Hypoxanthine + NAD+ + H2O <=> Xanthine + NADH + H+ (R01768, EC 1.17.1.4). Catalysed by xanthine dehydrogenase YagR molybdenum-binding subunit: SAVERM_1537, SAVERM_7384; xanthine dehydrogenase YagS FAD-binding subunit: SAVERM_1539, SAVERM_7383; xanthine dehydrogenase YagT iron-sulfur-binding subunit: pucE.
7. Xanthine <=> Urate. Reaction R02103 (SAVERM_1537, SAVERM_7384, SAVERM_1539, SAVERM_7383, pucE), as in step 1 of reaction sequence 21.

Reaction sequence 24:
1. Chorismate <=> 3-[(1-Carboxyvinyl)oxy]benzoate. Chorismate <=> 3-[(1-Carboxyvinyl)oxy]benzoate + H2O (R10666, EC 4.2.1.151). Catalysed by chorismate dehydratase: mqnA (SAVERM_4821).

This pathway is Metabolic pathways - Streptomyces avermitilis.
KEGG pathway sma01100
